Amino sugar and nucleotide sugar metabolism in Deinococcus hopiensis
Subsystem of 309885.0 (lanl/friendlyNets), a genome-scale metabolic model of Deinococcus hopiensis. It holds 15 reactions and 16 genes.
The model file names no subsystems; reactions are grouped by the subsystem or pathway that their identifiers have in BiGG, VMH, KEGG or MetaCyc, so a group may be only a fragment of its pathway.

1. N-acetylmuramate 6-phosphate hydro-lyase (N-acetyl-D-glucosamine 6-phosphate forming) (rxn08044_c0), EC 4.2.1.126
   H2O + MurNAc 6-phosphate <-> H+ + D-Lactate + N-Acetyl-D-glucosamine 6-phosphate  (cytosol)
   Genes: SMB79830.1

2. N-Acetyl-D-glucosamine-6-phosphate amidohydrolase (rxn01484_c0), EC 3.5.1.25
   N-Acetyl-D-glucosamine 6-phosphate + H2O <-> Acetate + D-Glucosamine phosphate  (cytosol)
   Genes: SMB79194.1 or SMB83030.1

3. D-glucosamine-6-phosphate aminohydrolase (ketol isomerizing) (rxn00552_c0), EC 3.5.99.6
   H2O + D-Glucosamine phosphate -> NH3 + D-fructose-6-phosphate  (cytosol)
   Genes: SMB79192.1 or SMB81717.1

4. D-Glucosamine 1-phosphate 1,6-phosphomutase (rxn01485_c0), EC 5.4.2.10
   D-Glucosamine1-phosphate <-> D-Glucosamine phosphate  (cytosol)
   Genes: SMB90204.1 or SMB94094.1

5. N-Acetyl-D-glucosamine 6-phosphate 2-epimerase (rxn01506_c0), EC 5.1.3.9
   N-Acetyl-D-glucosamine 6-phosphate <-> N-Acetylmannosamine 6-phosphate  (cytosol)
   Genes: SMB80031.1

6. UDP-N-acetylmuramate:NADP+ oxidoreductase (rxn02285_c0), EC 1.1.1.158, 1.3.1.98
   NADP + UDP-MurNAc <-> UDP-N-acetylglucosamine enolpyruvate + NADPH + H+  (cytosol)
   Genes: SMB94686.1

7. chitobiose N-acetylglucosaminohydrolase (rxn00016_c0), EC 3.2.1.52
   Chitobiose + H2O -> 2 N-Acetyl-D-glucosamine  (cytosol)
   Genes: SMB92557.1 or SMB79254.1

8. Acetyl-CoA:D-glucosamine-1-phosphate N-acetyltransferase (rxn03638_c0), EC 2.3.1.157
   D-Glucosamine1-phosphate + Acetyl-CoA -> N-Acetyl-D-glucosamine1-phosphate + CoA + H+  (cytosol)
   Genes: SMB89886.1 and SMB89886.1

9. UTP:N-acetyl-alpha-D-glucosamine-1-phosphate uridylyltransferase (rxn00293_c0), EC 2.7.7.23
   UTP + N-Acetyl-D-glucosamine1-phosphate -> PPi + UDP-N-acetylglucosamine  (cytosol)
   Genes: SMB89886.1 and SMB89886.1

10. UDP-N-acetyl-D-glucosamine 2-epimerase (rxn00292_c0), EC 3.2.1.183, 5.1.3.14
   H2O + UDP-N-acetylglucosamine -> N-Acetyl-D-mannosamine + UDP  (cytosol)
   Genes: SMB93793.1

11. ATP:N-acyl-D-mannosamine 6-phosphotransferase (rxn01951_c0), EC 2.7.1.60
   ATP + N-Acetyl-D-mannosamine -> N-Acetylmannosamine 6-phosphate + ADP + H+  (cytosol)
   Genes: SMB91444.1

12. UDP-N-acetyl-D-glucosamine 2-epimerase (rxn00297_c0), EC 5.1.3.14
   UDP-N-acetylglucosamine <-> UDP-N-acetyl-D-mannosamine  (cytosol)
   Genes: SMB93793.1

13. Phosphoenolpyruvate:UDP-N-acetyl-D-glucosamine 1-carboxyvinyl-transferase (rxn00461_c0), EC 2.5.1.7
   UDP-N-acetylglucosamine + Phosphoenolpyruvate -> Phosphate + UDP-N-acetylglucosamine enolpyruvate  (cytosol)
   Genes: SMB91704.1

14. UDP-N-acetyl-D-glucosamine:NAD+ 6-oxidoreductase (rxn00298_c0), EC 1.1.1.136
   H2O + 2 NAD + UDP-N-acetylglucosamine <-> UDP-N-acetyl-D-glucosaminouronate + 2 NADH + 3 H+  (cytosol)
   Genes: SMB80472.1

15. UDP-N-acetyl-D-glucosamine 4-epimerase (rxn00295_c0), EC 5.1.3.2, 5.1.3.7
   UDP-N-acetylglucosamine -> UDP-N-acetyl-D-galactosamine  (cytosol)

Genes: SMB93793.1, SMB79194.1, SMB83030.1, SMB79830.1, SMB91444.1, SMB79192.1, SMB81717.1, SMB80031.1, SMB94686.1, SMB91704.1, SMB92557.1, SMB79254.1, SMB80472.1, SMB89886.1, SMB90204.1, SMB94094.1